One subsystem of SRR9220590.asm1 (Gibbons-Lab/2021_microbiome_course_data), a genome-scale metabolic model of an organism or community that the file does not name: 5 reactions and 6 genes.
The model file names no subsystems; reactions are grouped by the subsystem or pathway that their identifiers have in BiGG, VMH, KEGG or MetaCyc, so a group may be only a fragment of its pathway.

1. CHOLD3
   Choline + NADP+ → Betaine aldehyde + H+ + NADPH  (cytosol)
   Genes: k141_22_7 or k141_37_70

2. Betaine-aldehyde dehydrogenase, EC 1.2.1.8
   Betaine aldehyde + H2O + NAD+ → Glycine betaine + 2 H+ + NADH  (cytosol)
   Genes: k141_37_1

3. 2-Oxobutanoate dehydrogenase, cytosolic
   2-Oxobutanoate + CoA + NAD+ → CO2 + NADH + Propanoyl-CoA  (cytosol)
   Genes: k141_18_36

4. Serine racemase, EC 5.1.1.10, 5.1.1.18
   L-Serine ⇌ D-Serine  (cytosol)
   Genes: k141_40_10

5. L-serine ammonia-lyase, EC 4.3.1.15, 4.3.1.17, 4.3.1.19
   L-Serine → H+ + Ammonia + Pyruvate  (cytosol)
   Genes: k141_73_4

Genes: k141_37_1, k141_22_7, k141_37_70, k141_18_36, k141_40_10, k141_73_4

Subsystem: Glycine, serine and threonine metabolism